55148.0 (lanl/friendlyNets), a genome-scale metabolic model of Deinococcus proteolyticus: subsystems with one or two reactions
The model file names no subsystems; reactions are grouped by the subsystem or pathway that their identifiers have in BiGG, VMH, KEGG or MetaCyc, so a group may be only a fragment of its pathway.

glycerol-3-phosphate to cytochrome bo oxidase electron transfer
1. sn-glycerol 3-phosphate:ubiquinone-8 oxidoreductase (rxn08556_c0), EC 1.1.5.3, 1.1.99.5
   Glycerol-3-phosphate + Ubiquinone-8 -> Glycerone-phosphate + Ubiquinol-8  (cytosol)
   Genes: ADY26258.1
2. anaerobic glycerol-3-phosphate dehydrogenase (rxn08558_c0), EC 1.1.5.3, 1.1.99.5
   Glycerol-3-phosphate + 2-Demethylmenaquinone 8 -> Glycerone-phosphate + 2-Demethylmenaquinol 8  (cytosol)
   Genes: ADY26258.1

(aminomethyl)phosphonate degradation
1. diphosphate phosphohydrolase (rxn00001_c0), EC 3.6.1.1
   H2O + PPi -> 2 Phosphate + H+  (cytosol)
   Genes: ADY25265.1

Taurine and hypotaurine metabolism
1. ATP:acetate phosphotransferase (rxn00225_c0), EC 2.7.2.1, 2.7.2.15
   ATP + Acetate <-> Acetylphosphate + ADP  (cytosol)
   Genes: ADY25417.1
2. acetyl-CoA:phosphate acetyltransferase (rxn00173_c0), EC 2.3.1.8
   Phosphate + Acetyl-CoA <-> CoA + Acetylphosphate  (cytosol)
   Genes: ADY25418.1

poly(ribitol phosphate) wall teichoic acid biosynthesis I (B. subtilis)
1. UDP-N-acetyl-D-mannosamine:N-acetyl-beta-D-glucosaminyldiphosphoundecaprenol beta-1,4-N-acetylmannosaminyltransferase (rxn03852_c0), EC 2.4.1.187
   UDP-N-acetyl-D-mannosamine + Undecaprenyl diphospho N-acetyl-glucosamine <-> N-Acetyl-beta-D-mannosaminyl-1,4-N-acetyl-D- glucosaminyldiphosphoundecaprenol + UDP  (cytosol)
   Genes: ADY25422.1

L-lysine biosynthesis I
1. L-Aspartate-4-semialdehyde hydro-lyase (adding pyruvate and cyclizing) (rxn01644_c0), EC 4.2.1.52
   L-Aspartate4-semialdehyde + Pyruvate -> Dihydrodipicolinate + 2 H2O + H+  (cytosol)
   Genes: ADY26524.1

glycerol degradation I
1. glycerol transport in/out via diffusion reversible (rxn05581_c0)
   Glycerol [cytosol] <-> Glycerol [extracellular space]
   Genes: ADY26256.1

Carbon fixation in photosynthetic organisms
1. Sedoheptulose 1,7-bisphosphate D-glyceraldehyde-3-phosphate-lyase (rxn01334_c0), EC 4.1.2.-, 4.1.2.13
   Sedoheptulose 1,7-bisphosphate <-> D-Erythrose4-phosphate + Glycerone-phosphate  (cytosol)
   Genes: ADY27151.1
2. D-Fructose 6-phosphate:D-glyceraldehyde-3-phosphate glycolaldehyde transferase (rxn00785_c0), EC 2.2.1.1
   D-fructose-6-phosphate + Glyceraldehyde3-phosphate <-> D-Xylulose5-phosphate + D-Erythrose4-phosphate  (cytosol)
   Genes: ADY25683.1

Streptomycin biosynthesis
1. dTTP:alpha-D-glucose-1-phosphate thymidylyltransferase (rxn01675_c0), EC 2.7.7.24
   TTP + Glucose-1-phosphate -> dTDPglucose + PPi  (cytosol)
   Genes: ADY25223.1

Carbon fixation pathways in prokaryotes
1. propanoyl-CoA:NADP+ 2-oxidoreductase (rxn00668_c0), EC 1.3.1.-, 1.3.1.84
   Acrylyl-CoA + NADPH <-> NADP + Propionyl-CoA  (cytosol)
   Genes: ADY26156.1
2. Succinate:(acceptor) oxidoreductase (rxn00288_c0), EC 1.3.99.1
   Fumarate + FADH2 -> FAD + Succinate + H+  (cytosol)
   Genes: ADY26152.1 or ADY26153.1

Lipoic acid metabolism
1. ATP:lipoate adenylyltransferase (rxn07584_c0), EC 2.7.7.63
   Lipoate + ATP -> Lipoyl-AMP + PPi  (cytosol)
   Genes: ADY26595.1
2. ATP:lipoate adenylyltransferase (rxn15699_c0), EC 2.7.7.63
   (R)-Lipoic acid + ATP -> PPi + Lipoyl-AMP  (cytosol)
   Genes: ADY26595.1

Sulfur metabolism
1. thiosulfate:cyanide sulfurtranserase (rxn01416_c0), EC 2.8.1.1
   HCN + H2S2O3 <-> Thiocyanate + H+ + Sulfite  (cytosol)
   Genes: ADY25528.1 or ADY25202.1
2. adenosine 3',5'-bisphosphate,sulfite:oxidized-thioredoxin oxidoreductase (3'-phosphoadenosine-5'-phosphosulfate -forming) (rxn05239_c0), EC 1.8.4.8
   3-phosphoadenylylsulfate + trdrd -> Adenosine 3-5-bisphosphate + H+ + Sulfite + trdox  (cytosol)
   Genes: ADY25594.1

superoxide radicals degradation
1. Superoxide:superoxide oxidoreductase (rxn00206_c0), EC 1.15.1.1
   O2 + H2O2 -> 2 O2- + 2 H+  (cytosol)
   Genes: ADY26143.1 or ADY25498.1 or ADY25499.1

Nitrogen metabolism
1. carbonate hydro-lyase (carbon-dioxide-forming) (rxn00102_c0), EC 4.2.1.1
   H+ + H2CO3 <-> H2O + CO2  (cytosol)
   Genes: ADY25301.1
2. carbamate hydro-lyase (rxn05064_c0), EC 3.5.1.110, 4.2.1.104
   Carbamate + 2 H+ -> CO2 + NH3  (cytosol)

rubber biosynthesis
1. Farnesyl diphosphate:Isopentenyl diphosphate farnesyl cistransferase (rxn03843_c0), EC 2.5.1.-
   Isopentenyldiphosphate + Farnesyldiphosphate -> trans,trans,cis-Geranylgeranyl diphosphate + PPi + H+  (cytosol)
   Genes: ADY27021.1

Propanoate metabolism
1. Propionyladenylate:CoA propionyltransferase (rxn00675_c0), EC 6.2.1.1, 6.2.1.17
   Propionyladenylate + CoA -> AMP + H+ + Propionyl-CoA  (cytosol)
   Genes: ADY25768.1 or ADY26493.1 or ADY26668.1
2. propanoyl-CoA:phosphate propanoyltransferase (rxn00670_c0), EC 2.3.1.-, 2.3.1.222, 2.3.1.8
   Phosphate + Propionyl-CoA <-> Propionyl phosphate + CoA  (cytosol)
   Genes: ADY25418.1

glycerol degradation V
1. Phosphoenolpyruvate:glycerone phosphotransferase (rxn00745_c0), EC 2.7.1.121
   Glycerone + Phosphoenolpyruvate <-> Pyruvate + Glycerone-phosphate  (cytosol)
   Genes: ADY27348.1

Glutathione metabolism
1. L-cysteinylglycine dipeptidase (rxn00650_c0), EC 3.4.11.1, 3.4.11.2, 3.4.11.23
   H2O + Cys-Gly <-> Glycine + L-Cysteine  (cytosol)
   Genes: ADY25804.1 or ADY25208.1 or ADY26123.1

Phenylalanine metabolism
1. (S)-3-hydroxyacyl-CoA:NAD+ oxidoreductase (rxn04750_c0), EC 1.1.1.157, 1.1.1.35
   (3S)-3-Hydroxyadipyl-CoA + NAD + 4 H+ <-> NADH + 3-Oxoadipyl-CoA  (cytosol)
   Genes: ADY26458.1
2. L-Phenylalanine:2-oxoglutarate aminotransferase (rxn00493_c0), EC 2.6.1.1, 2.6.1.5, 2.6.1.57
   2-Oxoglutarate + L-Phenylalanine <-> L-Glutamate + Phenylpyruvate  (cytosol)
   Genes: ADY26508.1 or ADY25337.1 or ADY26836.1

heterolactic fermentation
1. rxn11040 (rxn11040_c0), EC 1.1.1.343, 1.1.1.44
   6-Phospho-D-gluconate + NAD -> NADH + CO2 + D-Ribulose5-phosphate  (cytosol)
   Genes: ADY26682.1

D-Alanine metabolism
1. alanine racemase (rxn00283_c0), EC 5.1.1.1
   L-Alanine <-> D-Alanine  (cytosol)
   Genes: ADY25893.1
2. D-AlanineD-Alanine ligase (ADP-forming) (rxn00851_c0), EC 6.3.2.4
   ATP + 2 D-Alanine -> ADP + Phosphate + H+ + Ala-Ala  (cytosol)
   Genes: ADY26477.1

Butanoate metabolism
1. Acetoacetate:CoA ligase (AMP-forming) (rxn00988_c0), EC 6.2.1.16
   ATP + CoA + Acetoacetate -> PPi + AMP + H+ + Acetoacetyl-CoA  (cytosol)
   Genes: ADY26004.1

aerobic respiration I (cytochrome c)
1. dihydronicotinamide adenine dinucleotide-coenzyme Q reductase (rxn08975_c0), EC 1.6.5.2, 1.6.5.3, 1.6.5.9
   NADH + H+ + Ubiquinone-8 -> NAD + Ubiquinol-8  (cytosol)
   Genes: ADY25895.1 or ADY27242.1 or ADY27278.1
2. fumarate reductase complex (i.e. FRD, involved in anaerobic respiration, repressed in aerobic respiration) (rxn09272_c0), EC 1.3.5.1, 1.3.99.1
   Succinate + Ubiquinone-8 <-> Fumarate + Ubiquinol-8  (cytosol)
   Genes: ADY26150.1 or ADY26151.1 or (ADY26152.1 and ADY26153.1)

Synthesis and degradation of ketone bodies
1. (R)-3-Hydroxybutanoate:NAD+ oxidoreductase (rxn00992_c0), EC 1.1.1.30
   NAD + (R)-3-Hydroxybutanoate <-> NADH + H+ + Acetoacetate  (cytosol)
   Genes: ADY27317.1
2. succinyl-CoA:acetoacetate CoA-transferase (rxn00290_c0), EC 2.8.3.5
   Succinyl-CoA + Acetoacetate <-> Succinate + Acetoacetyl-CoA  (cytosol)
   Genes: ADY26368.1 or ADY26369.1

acetoin degradation
1. acetyl-CoA:acetoin O-acetyltransferase (rxn09953_c0), EC 2.3.1.190
   ACTN + NAD + CoA <-> NADH + Acetyl-CoA + H+ + Acetaldehyde  (cytosol)
   Genes: ADY26975.1 or ADY26976.1

ophiobolin F biosynthesis
1. geranylgeranyl-diphosphate:isopentenyl-diphosphate transtransferase (rxn05287_c0), EC 2.5.1.81
   Isopentenyldiphosphate + Geranylgeranyl diphosphate -> pendp + PPi + H+  (cytosol)
   Genes: ADY25249.1

enterobacterial common antigen biosynthesis
1. UDP-N-acetyl-D-glucosamine:undecaprenyl-phosphate N-acetyl-D-glucosamine phosphotransferase (rxn08040_c0), EC 2.7.8.33
   UDP-N-acetylglucosamine + Undecaprenylphosphate <-> UMP + Undecaprenyl diphospho N-acetyl-glucosamine  (cytosol)
   Genes: ADY26060.1

Glycerolipid metabolism
1. ATP:glycerol 3-phosphotransferase (rxn00615_c0), EC 2.7.1.30
   ATP + Glycerol -> ADP + H+ + Glycerol-3-phosphate  (cytosol)
   Genes: ADY26257.1

beta-Alanine metabolism
1. L-aspartate 1-carboxy-lyase (beta-alanine-forming) (rxn00346_c0), EC 4.1.1.11, 4.1.1.15
   L-Aspartate + H+ -> beta-Alanine + CO2  (cytosol)
   Genes: ADY25914.1
2. (R)-Pantoate:beta-alanine ligase (AMP-forming) (rxn01791_c0), EC 6.3.2.1
   ATP + beta-Alanine + Pantoate -> PPi + AMP + 2 H+ + PAN  (cytosol)
   Genes: ADY25983.1

long-chain fatty acid activation
1. acyl-coenzyme A ligase (rxn09449_c0), EC 6.2.1.3
   ATP + CoA + ocdca -> strcoa + PPi + AMP + H+  (cytosol)
   Genes: ADY26004.1
2. acyl-coenzyme A ligase (rxn05736_c0), EC 6.2.1.3
   ATP + CoA + Myristic acid -> PPi + AMP + H+ + Myristoyl-CoA  (cytosol)
   Genes: ADY26004.1

Caprolactam degradation
1. epsilon-Caprolactone lactonohydrolase (rxn02663_c0), EC 3.1.1.-, 3.1.1.17
   2-Oxepanone + H2O <-> 6-Hydroxyhexanoate + H+  (cytosol)
   Genes: ADY26890.1

Flavonoid biosynthesis
1. Malonyl-CoA:4-Coumaroyl-CoA malonyltransferase(cyclizing) (rxn01179_c0), EC 2.3.1.74
   4-Coumaroyl-CoA + 3 H+ + 3 Malonyl-CoA -> Isosalipurpol + 4 CoA + 3 CO2  (cytosol)
   Genes: ADY27272.1

Aminobenzoate degradation
1. 4-Nitrophenyl phosphate phosphohydrolase (rxn02166_c0), EC 3.1.3.1, 3.1.3.2, 3.1.3.41
   4-Nitrophenyl phosphate + H2O -> PNP + Phosphate  (cytosol)
   Genes: ADY27336.1 or ADY25735.1

superpathway of histidine, purine, and pyrimidine biosynthesis
1. (S)-dihydroorotate:quinone oxidoreductase (rxn08335_c0), EC 1.3.3.1, 1.3.5.2
   S-Dihydroorotate + Ubiquinone-8 -> Orotate + Ubiquinol-8  (cytosol)
   Genes: ADY26407.1

Lipopolysaccharide biosynthesis
1. (R)-3-Hydroxytetradecanoly-[acyl-carrier-protein]:UDP-N-acetyl-glucosamine 3-O-(3-hydroxytetradecanoyl)transferase (rxn06729_c0), EC 2.3.1.129
   UDP-N-acetylglucosamine + H+ + HMA -> UDP-3-O-(beta-hydroxymyristoyl)-N-acetylglucosamine + ACP  (cytosol)
   Genes: ADY26928.1

9-decynoate biosynthesis
1. acyl-[acyl-carrier-protein] synthetase  (n-C10:0) (rxn08021_c0), EC 6.2.1.20
   Decanoate + ATP + ACP -> PPi + AMP + H+ + Decanoyl-ACP  (cytosol)
   Genes: ADY26928.1

muropeptide degradation
1. L-alanyl-gamma-glutamate epimerase (rxn08100_c0), EC 5.1.1.-, 5.1.1.20
   L-alanine-D-glutamate <-> L-alanine-L-glutamate  (cytosol)
   Genes: ADY26107.1

sedoheptulose bisphosphate bypass
1. ATP:Sedoheptulose 7-phosphate 1-phosphotransferase (rxn01343_c0), EC 2.7.1.11
   ATP + Sedoheptulose7-phosphate -> ADP + H+ + Sedoheptulose 1,7-bisphosphate  (cytosol)
   Genes: ADY26309.1

pentose phosphate pathway (oxidative branch) I
1. D-glucose-6-phosphate:NADP+ 1-oxidoreductase (rxn00604_c0), EC 1.1.1.363, 1.1.1.49
   NADP + D-glucose-6-phosphate <-> 6-phospho-D-glucono-1-5-lactone + NADPH + H+  (cytosol)
   Genes: ADY26681.1

thiamine diphosphate biosynthesis I (E. coli)
1. thiamin phosphate synthase (rxn23043_c0), EC 2.5.1.3
   (2R,5Z)-4-methyl-5-[2-(phosphonatooxy)ethylidene]-2,5-dihydro-1,3-thiazole-2-carboxylate + 2 H+ + 4-Amino-2-methyl-5-diphosphomethylpyrimidine -> CO2 + PPi + Thiamine phosphate  (cytosol)
   Genes: ADY27207.1

thiazole biosynthesis II (aerobic bacteria)
1. ATP:[ThiS] adenylyltransferase (rxn25839_c0), EC 2.7.7.73, 2.7.7.M15
   Adenylated-ThiS-Proteins + PPi -> ATP + C-terminal Gly-Gly residue  (cytosol)
   Genes: ADY26799.1
2. thiazole synthase (rxn27289_c0), EC 2.8.1.10
   C-terminal Gly-Gly residue + 2 H2O + H+ + (2R,5Z)-4-methyl-5-[2-(phosphonatooxy)ethylidene]-2,5-dihydro-1,3-thiazole-2-carboxylate -> C-terminal Gly-NH-CH(2)-C(O)SH residue + 1-deoxy-D-xylulose5-phosphate + Iminoglycine  (cytosol)
   Genes: ADY27205.1

bis(guanylyl molybdenum cofactor) biosynthesis
1. rxn41683_c0
   Molybdopterin + H+ + Mo-molybdopterin <-> H2O + bis(molybdenum cofactor)  (cytosol)
   Genes: ADY26544.1
2. rxn44539_c0, EC 2.7.7.77
   bis(molybdenum cofactor) + 2 GTP <-> bis(guanylyl molybdopterin) cofactor + 2 PPi  (cytosol)
   Genes: ADY26544.1

cytidylyl molybdenum cofactor biosynthesis
1. molybdenum cofactor cytidylyltransferase (rxn26361_c0), EC 2.7.7.76
   CTP + Mo-molybdopterin <-> MCD + PPi  (cytosol)
   Genes: ADY27279.1

prenylated FMNH2 biosynthesis
1. rxn46694_c0, EC 2.5.1.129
   FMNH2 + DMAP <-> 3,3,4,5-tetramethyl-7-[(2S,3S,4R)-2,3,4-trihydroxy-5-(phosphonatooxy)pentyl]-2,3-dihydro-1H,7H-naphtho[1,8-fg]pteridine-9,11(8H,10H)-dione + Phosphate  (cytosol)
   Genes: ADY26764.1

guanylyl molybdenum cofactor biosynthesis
1. MobA (rxn26021_c0), EC 2.7.7.77
   GTP + Mo-molybdopterin <-> MGD + PPi  (cytosol)
   Genes: ADY26544.1

pyruvate fermentation to acetate and lactate I
1. pyruvate:NAD+ 2-oxidoreductase (CoA-acetylating) (rxn00154_c0), EC 1.2.1.-, 1.2.1.M10, 1.2.4.1
   NAD + CoA + Pyruvate -> NADH + CO2 + Acetyl-CoA  (cytosol)
   Genes: ADY27397.1 or ADY25206.1 or ADY26402.1 or ADY26401.1

ethylmalonyl-CoA pathway
1. RXN-8961 (rxn25271_c0)
   (2R,3S)-beta-methylmalyl-CoA <-> Glyoxalate + Propionyl-CoA  (cytosol)
   Genes: ADY27637.1

methylerythritol phosphate pathway I
1. rxn43581_c0, EC 1.17.7.3
   Oxidized-flavodoxins + H2O + 1-Hydroxy-2-methyl-2-butenyl 4-diphosphate <-> Reduced-flavodoxins + 2 H+ + 2-C-methyl-D-erythritol2-4-cyclodiphosphate  (cytosol)
   Genes: ADY26562.1

4-hydroxyphenylacetate degradation
1. 4 HPA 3-hydroxylase (rxn24966_c0), EC 1.14.14.9
   4-Hydroxyphenylacetate + O2 + FADH2 -> H2O + FAD + Homoprotocatechuate  (cytosol)
   Genes: ADY27731.1

UDP-N-acetyl-beta-L-fucosamine biosynthesis
1. UDP-2-acetamido-2,6-dideoxy-beta-L-talose 2-epimerase (rxn40418_c0), EC 5.1.3.28
   UDP-2-acetamido-2,6-dideoxy-beta-L-talose <-> UDP-2-acetamido-2,6-dideoxy-L-galactose(2-)  (cytosol)
   Genes: ADY27191.1

superpathway of menaquinol-8 biosynthesis II
1. RXN-10622 (rxn20984_c0)
   1,4-Dihydroxy-6-naphthoate + UNKNOWN -> Cyclic de-hypoxanthine futalosine  (cytosol)
   Genes: ADY25501.1

lipoate biosynthesis and incorporation III (Bacillus)
1. octanoyl:GcvH transferase (rxn23336_c0), EC 2.3.1.181
   Gcv-H + Octanoyl-ACP <-> N(6)-octanoyl-L-lysine residue + H+ + ACP  (cytosol)
   Genes: ADY26727.1

glycogen degradation I
1. maltodextrin phosphorylase (rxn26127_c0), EC 2.4.1.1
   Phosphate + Maltotetraose -> Glucose-1-phosphate + Amylotriose  (cytosol)
   Genes: ADY26020.1

Lysine degradation
1. 6-Amino-2-oxohexanoate cyclation (rxn02916_c0)
   2-Oxo-6-aminocaproate -> delta1-Piperideine-2-carboxylate + H2O + H+  (cytosol)

L-lysine degradation VII
1. RXN-8243 (rxn24718_c0)
   H2O2 + 2-Oxo-6-aminocaproate -> 5-Aminopentanoate + H2O + CO2  (cytosol)

Pentose and glucuronate interconversions
1. UTP:alpha-D-glucose-1-phosphate uridylyltransferase (rxn00213_c0), EC 2.7.7.9
   UTP + Glucose-1-phosphate -> PPi + UDP-glucose  (cytosol)

pyridoxal 5'-phosphate biosynthesis II
1. pyridoxal 5'-phosphate synthase (glutamine hydrolyzing) (rxn21635_c0), EC 4.3.3.6
   L-Glutamine + ribose-5-phosphate + Glyceraldehyde3-phosphate -> 3 H2O + Phosphate + Pyridoxal phosphate + L-Glutamate + H+  (cytosol)

ATP biosynthesis
1. coupling factors (F0, F1 and CF1) (rxn10042_c0), EC 3.6.3.14, 7.1.2.2
   ADP [cytosol] + Phosphate [cytosol] + 4 H+ [extracellular space] -> H2O [cytosol] + ATP [cytosol] + 3 H+ [cytosol]